A KEGG organism pathway
Organism: Geobacillus subterraneus (Prokaryotes > Bacteria > Bacilli > Geobacillus) (part 2 of 3)
Genes are placed on KEGG's reference pathway by orthology. The organism may not use every step.

[Reaction sequence 15 (genes listed for only part of it)]
8) Isopentenyl diphosphate <=> Dimethylallyl diphosphate. Reaction R01123. No gene is listed for this step.

[Reaction sequence 16]
1) Chorismate <=> Anthranilate. Chorismate + Ammonia <=> Anthranilate + Pyruvate + H2O (R00985, EC 4.1.3.27). Catalysed by anthranilate synthase component I: GS3922_05025. Alternatively: Chorismate + L-Glutamine <=> Anthranilate + Pyruvate + L-Glutamate (R00986, EC 4.1.3.27). Catalysed by anthranilate synthase component I: GS3922_05025.
2) Anthranilate <=> N-(5-Phospho-D-ribosyl)anthranilate. N-(5-Phospho-D-ribosyl)anthranilate + Diphosphate <=> Anthranilate + 5-Phospho-alpha-D-ribose 1-diphosphate (R01073, EC 2.4.2.18). Catalysed by anthranilate phosphoribosyltransferase: trpD (GS3922_05030).
3) N-(5-Phospho-D-ribosyl)anthranilate <=> 1-(2-Carboxyphenylamino)-1-deoxy-D-ribulose 5-phosphate (R03509, EC 5.3.1.24). Catalysed by phosphoribosylanthranilate isomerase: GS3922_05040.
4) 1-(2-Carboxyphenylamino)-1-deoxy-D-ribulose 5-phosphate <=> Indoleglycerol phosphate. 1-(2-Carboxyphenylamino)-1-deoxy-D-ribulose 5-phosphate <=> Indoleglycerol phosphate + CO2 + H2O (R03508, EC 4.1.1.48). Catalysed by indole-3-glycerol phosphate synthase: GS3922_05035.
5) Indoleglycerol phosphate <=> L-Tryptophan. L-Serine + Indoleglycerol phosphate <=> L-Tryptophan + D-Glyceraldehyde 3-phosphate + H2O (R02722, EC 4.2.1.20). Catalysed by tryptophan synthase alpha chain: GS3922_05050; tryptophan synthase beta chain: GS3922_05045.

[Reaction sequence 17 (genes listed for only part of it)]
1) Ammonia <=> L-Glutamine. ATP + L-Glutamate + Ammonia <=> ADP + Orthophosphate + L-Glutamine (R00253, EC 6.3.1.2). Catalysed by glutamine synthetase: GS3922_08390, GS3922_09875.
2) L-Glutamine <=> Carbamoyl phosphate. 2 ATP + L-Glutamine + HCO3- + H2O <=> 2 ADP + Orthophosphate + L-Glutamate + Carbamoyl phosphate (R00575, EC 6.3.5.5). Catalysed by carbamoyl-phosphate synthase large subunit: GS3922_05700, GS3922_10755; carbamoyl-phosphate synthase small subunit: GS3922_05695, GS3922_10760.
3) Carbamoyl phosphate <=> L-Citrulline. Carbamoyl phosphate + L-Ornithine <=> Orthophosphate + L-Citrulline (R01398, EC 2.1.3.3). Catalysed by ornithine carbamoyltransferase: GS3922_05705.
4) L-Citrulline <=> N-(L-Arginino)succinate. ATP + L-Citrulline + L-Aspartate <=> AMP + Diphosphate + N-(L-Arginino)succinate (R01954, EC 6.3.4.5). Catalysed by argininosuccinate synthase: GS3922_02435.
5) N-(L-Arginino)succinate <=> L-Arginine. N-(L-Arginino)succinate <=> Fumarate + L-Arginine (R01086, EC 4.3.2.1). Catalysed by argininosuccinate lyase: GS3922_02440.
6) L-Arginine <=> CO2 + Ammonia. Reaction R13308. No gene is listed for this step.

[Reaction sequence 18]
1) Chorismate <=> Prephenate (R01715, EC 5.4.99.5). Catalysed by chorismate mutase: GS3922_05020; chorismate mutase: GS3922_03165; 3-deoxy-7-phosphoheptulonate synthase / chorismate mutase: GS3922_02190.
2) Prephenate <=> Phenylpyruvate. Prephenate <=> Phenylpyruvate + H2O + CO2 (R01373, EC 4.2.1.51). Catalysed by prephenate dehydratase: GS3922_03170.
3) Phenylpyruvate <=> L-Phenylalanine. L-Phenylalanine + 2-Oxoglutarate <=> Phenylpyruvate + L-Glutamate (R00694, EC 2.6.1.1, 2.6.1.9). Catalysed by aspartate aminotransferase: GS3922_05175; histidinol-phosphate aminotransferase: GS3922_05055.

[Reaction sequence 19]
1) Dimethylallyl diphosphate + Isopentenyl diphosphate <=> Geranyl diphosphate. Dimethylallyl diphosphate + Isopentenyl diphosphate <=> Diphosphate + Geranyl diphosphate (R01658, EC 2.5.1.1). Catalysed by geranylgeranyl diphosphate synthase, type II: GS3922_04190.
2) Geranyl diphosphate + Isopentenyl diphosphate <=> trans,trans-Farnesyl diphosphate. Geranyl diphosphate + Isopentenyl diphosphate <=> Diphosphate + trans,trans-Farnesyl diphosphate (R02003, EC 2.5.1.10). Catalysed by geranylgeranyl diphosphate synthase, type II: GS3922_04190.
3) trans,trans-Farnesyl diphosphate + Isopentenyl diphosphate <=> Geranylgeranyl diphosphate. trans,trans-Farnesyl diphosphate + Isopentenyl diphosphate <=> Diphosphate + Geranylgeranyl diphosphate (R02061, EC 2.5.1.29). Catalysed by geranylgeranyl diphosphate synthase, type II: GS3922_04190.

[Reaction sequence 20 (genes listed for only part of it)]
1) D-Glucose 1-phosphate <=> ADP-glucose. ATP + D-Glucose 1-phosphate <=> Diphosphate + ADP-glucose (R00948, EC 2.7.7.27). Catalysed by glucose-1-phosphate adenylyltransferase: glgC (GS3922_01840), GS3922_01845.
2) ADP-glucose <=> Amylose. ADP-glucose + Amylose <=> ADP + Amylose (R02421, EC 2.4.1.21). Catalysed by starch synthase: GS3922_01850.
3) Amylose <=> Starch (R02110, EC 2.4.1.18). Catalysed by 1,4-alpha-glucan branching enzyme: GS3922_01835.
4) Starch <=> Maltodextrin. Reaction R11261. No gene is listed for this step.
5) Maltodextrin <=> 1-alpha-D-[(1->4)-alpha-D-Glucosyl](n-1)-alpha-D-glucopyranoside. Reaction R01824. No gene is listed for this step.
6) 1-alpha-D-[(1->4)-alpha-D-Glucosyl](n-1)-alpha-D-glucopyranoside <=> alpha,alpha-Trehalose. Reaction R11256. No gene is listed for this step.

[Reaction sequence 21 (genes listed for only part of it)]
1) L-Ornithine <=> D-Ornithine. Reaction R00672. No gene is listed for this step.
2) D-Ornithine + Citrate <=> N5-Citryl-D-ornithine. D-Ornithine + Citrate + ATP <=> N5-Citryl-D-ornithine + AMP + Diphosphate (R12353, EC 6.3.2.58). Catalysed by D-ornithine---citrate ligase: GS3922_13795.
3) N5-Citryl-D-ornithine + Citrate <=> Staphyloferrin A. N5-Citryl-D-ornithine + Citrate + ATP <=> Staphyloferrin A + AMP + Diphosphate (R12354, EC 6.3.2.57). Catalysed by staphyloferrin A synthase: GS3922_13790.

[Further reactions]
- 3-Oxo-OPC8-CoA <=> OPC6-CoA. OPC6-CoA + Acetyl-CoA <=> CoA + 3-Oxo-OPC8-CoA (R07891, EC 2.3.1.16). Catalysed by acetyl-CoA acyltransferase: GS3922_01160, GS3922_02365, GS3922_09910.
- 3-Oxo-OPC6-CoA <=> OPC4-CoA. OPC4-CoA + Acetyl-CoA <=> CoA + 3-Oxo-OPC6-CoA (R07895, EC 2.3.1.16). Catalysed by acetyl-CoA acyltransferase: GS3922_01160, GS3922_02365, GS3922_09910.
- 3-Oxo-OPC4-CoA <=> (+)-7-Isojasmonic acid CoA. (+)-7-Isojasmonic acid CoA + Acetyl-CoA <=> CoA + 3-Oxo-OPC4-CoA (R07899, EC 2.3.1.16). Catalysed by acetyl-CoA acyltransferase: GS3922_01160, GS3922_02365, GS3922_09910.
- Acetyl-CoA <=> Acetoacetyl-CoA. 2 Acetyl-CoA <=> CoA + Acetoacetyl-CoA (R00238, EC 2.3.1.16, 2.3.1.9). Catalysed by acetyl-CoA C-acetyltransferase: GS3922_06765, GS3922_08295, GS3922_16290; acetyl-CoA acyltransferase: GS3922_01160, GS3922_02365, GS3922_09910.
- Glycolate + Oxygen <=> Glyoxylate + Hydrogen peroxide (R00475, EC 1.1.3.15). Catalysed by glycolate dehydrogenase FAD-linked subunit: GS3922_08890, GS3922_13670; glycolate dehydrogenase FAD-binding subunit: GS3922_08900; glycolate dehydrogenase iron-sulfur subunit: GS3922_08895, GS3922_13665.
- Glycine <=> L-Serine. 5,10-Methylenetetrahydrofolate + Glycine + H2O <=> Tetrahydrofolate + L-Serine (R00945, EC 2.1.2.1). Catalysed by glycine hydroxymethyltransferase: GS3922_16425.
- Hydroxypyruvate <=> D-Glycerate. D-Glycerate + NAD+ <=> Hydroxypyruvate + NADH + H+ (R01388, EC 1.1.1.26). Catalysed by glyoxylate reductase: GS3922_01370.
- Glycine <=> Ammonia. Glycine + Tetrahydrofolate + NAD+ <=> 5,10-Methylenetetrahydrofolate + Ammonia + CO2 + NADH + H+ (R01221, EC 1.4.1.27). Catalysed by glycine cleavage system P protein (glycine dehydrogenase) subunit 1: GS3922_04025; glycine cleavage system P protein (glycine dehydrogenase) subunit 2: GS3922_04030; dihydrolipoyl dehydrogenase: GS3922_04260, GS3922_11175; glycine cleavage system T protein (aminomethyltransferase): GS3922_04020; glycine cleavage system H protein: GS3922_01175.
- 2-Methoxy-6-all-trans-polyprenyl-1,4-benzoquinol <=> 5-Methoxy-2-methyl-3-(all-trans-polyprenyl)benzene-1,4-diol. S-Adenosyl-L-methionine + 2-Methoxy-6-all-trans-polyprenyl-1,4-benzoquinol <=> S-Adenosyl-L-homocysteine + 5-Methoxy-2-methyl-3-(all-trans-polyprenyl)benzene-1,4-diol (R09737, EC 2.1.1.201). Catalysed by demethylmenaquinone methyltransferase / 2-methoxy-6-polyprenyl-1,4-benzoquinol methylase: GS3922_04990.
- D-Fructose 6-phosphate <=> D-Mannose 6-phosphate. D-Mannose 6-phosphate <=> D-Fructose 6-phosphate (R00772, EC 5.3.1.8). Catalysed by mannose-6-phosphate isomerase: GS3922_15940.
- D-Mannose 6-phosphate <=> D-Mannose 1-phosphate (R01818, EC 5.4.2.8). Catalysed by phosphomannomutase / phosphoglucomutase: GS3922_13840.
- D-Mannose 1-phosphate <=> GDP-mannose. GTP + D-Mannose 1-phosphate <=> Diphosphate + GDP-mannose (R00885, EC 2.7.7.13). Catalysed by mannose-1-phosphate guanylyltransferase: GS3922_13855.
- Anthraniloyl-CoA <=> 2-Methylquinolin-4-ol. Anthraniloyl-CoA + 2 Malonyl-CoA <=> 2-Methylquinolin-4-ol + 3 CO2 + 3 CoA (R12049, EC 2.3.1.-). Catalysed by acyl carrier protein: GS3922_10565.
- Indoleglycerol phosphate <=> Indole. Indoleglycerol phosphate <=> Indole + D-Glyceraldehyde 3-phosphate (R02340, EC 4.2.1.20). Catalysed by tryptophan synthase alpha chain: GS3922_05050; tryptophan synthase beta chain: GS3922_05045.
- L-Methionine <=> S-Adenosyl-L-methionine. Orthophosphate + Diphosphate + S-Adenosyl-L-methionine <=> ATP + L-Methionine + H2O (R00177, EC 2.5.1.6). Catalysed by S-adenosylmethionine synthetase: GS3922_02015.
- 2-[(L-Alanin-3-ylcarbamoyl)methyl]-2-hydroxybutanedioate <=> 2-[(2-Aminoethylcarbamoyl)methyl]-2-hydroxybutanedioate. 2-[(L-Alanin-3-ylcarbamoyl)methyl]-2-hydroxybutanedioate <=> 2-[(2-Aminoethylcarbamoyl)methyl]-2-hydroxybutanedioate + CO2 (R12309, EC 4.1.1.117). Catalysed by 2-[(L-alanin-3-ylcarbamoyl)methyl]-2-hydroxybutanedioate decarboxylase: GS3922_13805.
- Fe-coproporphyrin III <=> Heme. Fe-coproporphyrin III + 2 S-Adenosyl-L-methionine <=> Heme + 2 CO2 + 2 5'-Deoxyadenosine + 2 L-Methionine (R12002, EC 1.3.98.6). Catalysed by AdoMet-dependent heme synthase: GS3922_12185.
- Fe-coproporphyrin III <=> Heme. Fe-coproporphyrin III + 2 Hydrogen peroxide <=> Heme + 2 CO2 + 4 H2O (R11522, EC 1.3.98.5). Catalysed by hydrogen peroxide-dependent heme synthase: GS3922_16185.
- L-Arogenate <=> L-Phenylalanine. L-Arogenate <=> L-Phenylalanine + H2O + CO2 (R00691, EC 4.2.1.51). Catalysed by prephenate dehydratase: GS3922_03170.
- trans,trans-Farnesyl diphosphate <=> di-trans,poly-cis-Undecaprenyl diphosphate. trans,trans-Farnesyl diphosphate + 8 Isopentenyl diphosphate <=> di-trans,poly-cis-Undecaprenyl diphosphate + 8 Diphosphate (R06447, EC 2.5.1.31). Catalysed by undecaprenyl diphosphate synthase: GS3922_10255.
- trans,trans-Farnesyl diphosphate <=> all-trans-Heptaprenyl diphosphate. trans,trans-Farnesyl diphosphate + 4 Isopentenyl diphosphate <=> all-trans-Heptaprenyl diphosphate + 4 Diphosphate (R09247, EC 2.5.1.30). Catalysed by heptaprenyl diphosphate synthase component 1: GS3922_04985; heptaprenyl diphosphate synthase component 2: GS3922_04995.
- Acyl-carrier protein + Malonyl-CoA <=> Malonyl-[acyl-carrier protein]. Malonyl-CoA + Acyl-carrier protein <=> CoA + Malonyl-[acyl-carrier protein] (R01626, EC 2.3.1.39). Catalysed by [acyl-carrier-protein] S-malonyltransferase: GS3922_10575.
- Acetyl-CoA <=> Malonyl-CoA. ATP + Acetyl-CoA + HCO3- <=> ADP + Orthophosphate + Malonyl-CoA (R00742, EC 6.4.1.2). Catalysed by acetyl-CoA carboxylase, biotin carboxylase subunit: GS3922_04155, GS3922_08585; acetyl-CoA carboxylase carboxyl transferase subunit alpha: GS3922_02510; acetyl-CoA carboxylase carboxyl transferase subunit beta: GS3922_02505; acetyl-CoA carboxylase biotin carboxyl carrier protein: GS3922_04150, GS3922_08580.
- Acetaldehyde <=> Acetate. Acetaldehyde + NAD+ + H2O <=> Acetate + NADH + H+ (R00710, EC 1.2.1.3). Catalysed by aldehyde dehydrogenase (NAD+): GS3922_14685.
- Acetate <=> Acetyl-CoA. ATP + Acetate + CoA <=> AMP + Diphosphate + Acetyl-CoA (R00235, EC 6.2.1.1). Catalysed by acetyl-CoA synthetase: GS3922_02215, GS3922_02280.
- Propanoyl-CoA + Acetyl-CoA <=> 2-Methylacetoacetyl-CoA. Propanoyl-CoA + Acetyl-CoA <=> CoA + 2-Methylacetoacetyl-CoA (R00927, EC 2.3.1.16). Catalysed by acetyl-CoA acyltransferase: GS3922_01160, GS3922_02365, GS3922_09910.
- cis-beta-D-Glucosyl-2-hydroxycinnamate <=> cis-2-Hydroxycinnamate. cis-beta-D-Glucosyl-2-hydroxycinnamate + H2O <=> cis-2-Hydroxycinnamate + D-Glucose (R04998, EC 3.2.1.21). Catalysed by beta-glucosidase: GS3922_06725.
- Acetaldehyde <=> Acetate. Acetaldehyde + NADP+ + H2O <=> Acetate + NADPH + H+ (R00711, EC 1.2.1.-). Catalysed by aldehyde dehydrogenase: GS3922_00270.
- Malonyl-CoA <=> Dodecanoyl-[acyl-carrier protein]. Malonyl-CoA + Acetyl-CoA <=> Dodecanoyl-[acyl-carrier protein] (R11671). Catalysed by 3-oxoacyl-[acyl-carrier protein] reductase: GS3922_02355, fabG (GS3922_02450), GS3922_06195, GS3922_08310, fabG (GS3922_10075), GS3922_10570, GS3922_11365; enoyl-[acyl-carrier protein] reductase I: GS3922_05905; [acyl-carrier-protein] S-malonyltransferase: GS3922_10575.
- L-Aspartate <=> Oxaloacetate. L-Aspartate + 2-Oxoglutarate <=> Oxaloacetate + L-Glutamate (R00355, EC 2.6.1.1). Catalysed by aspartate aminotransferase: GS3922_05175.
- Oxaloacetate <=> Phosphoenolpyruvate. ATP + Oxaloacetate <=> ADP + Phosphoenolpyruvate + CO2 (R00341, EC 4.1.1.49). Catalysed by phosphoenolpyruvate carboxykinase (ATP): GS3922_02010.
- sn-Glycerol 1-phosphate <=> Heptaprenylglyceryl phosphate. sn-Glycerol 1-phosphate + all-trans-Heptaprenyl diphosphate <=> Heptaprenylglyceryl phosphate + Diphosphate (R12699, EC 2.5.1.-). Catalysed by heptaprenylglyceryl phosphate synthase: GS3922_14240.
- Heptaprenylglycerol <=> Diacetylheptaprenylglycerol. Heptaprenylglycerol + 2 Acetyl-CoA <=> Diacetylheptaprenylglycerol + 2 CoA (R12701, EC 2.3.1.-). Catalysed by heptaprenylglycerol acetyltransferase: GS3922_00850.
- Pyruvate <=> Phosphoenolpyruvate. ATP + Pyruvate <=> ADP + Phosphoenolpyruvate (R00200, EC 2.7.1.40). Catalysed by pyruvate kinase: GS3922_01105, GS3922_02520.
- Pyruvate <=> Acetyl-CoA. Pyruvate + CoA + NAD+ <=> Acetyl-CoA + CO2 + NADH + H+ (R00209, EC 1.2.1.104). Catalysed by pyruvate dehydrogenase E1 component subunit alpha: GS3922_00170, GS3922_11190; pyruvate dehydrogenase E1 component subunit beta: GS3922_00175, GS3922_11185; dihydrolipoyl dehydrogenase: GS3922_04260, GS3922_11175; pyruvate dehydrogenase E2 component (dihydrolipoyllysine-residue acetyltransferase): GS3922_00165, GS3922_11180.
- Pyruvate <=> Acetyl-CoA. 2 Reduced ferredoxin + Acetyl-CoA + CO2 + 2 H+ <=> 2 Oxidized ferredoxin + Pyruvate + CoA (R01196, EC 1.2.7.1, 1.2.7.11). Catalysed by pyruvate ferredoxin oxidoreductase alpha subunit: GS3922_07365; pyruvate ferredoxin oxidoreductase gamma subunit: GS3922_07360; 2-oxoglutarate/2-oxoacid ferredoxin oxidoreductase subunit alpha: GS3922_10010; 2-oxoglutarate/2-oxoacid ferredoxin oxidoreductase subunit beta: GS3922_10005.
- Sinapyl alcohol <=> Syringyl lignin (R03919, EC 1.11.1.21). Catalysed by catalase-peroxidase: GS3922_08050.
- Dopamine <=> 3,4-Dihydroxyphenylacetaldehyde. Dopamine + H2O + Oxygen <=> 3,4-Dihydroxyphenylacetaldehyde + Ammonia + Hydrogen peroxide (R04300, EC 1.4.3.4). Catalysed by monoamine oxidase: GS3922_14215.
- L-Tyrosine <=> 3-(4-Hydroxyphenyl)pyruvate. L-Tyrosine + H2O + Oxygen <=> 3-(4-Hydroxyphenyl)pyruvate + Ammonia + Hydrogen peroxide (R00729, EC 1.4.3.2). Catalysed by L-amino-acid oxidase: GS3922_14215.
- L-Tyrosine <=> 3-(4-Hydroxyphenyl)pyruvate. L-Tyrosine + 2-Oxoglutarate <=> 3-(4-Hydroxyphenyl)pyruvate + L-Glutamate (R00734, EC 2.6.1.1, 2.6.1.9). Catalysed by aspartate aminotransferase: GS3922_05175; histidinol-phosphate aminotransferase: GS3922_05055.
- Coniferyl alcohol <=> Guaiacyl lignin (R02596, EC 1.11.1.21). Catalysed by catalase-peroxidase: GS3922_08050.
- 4-Coumaryl alcohol <=> p-Hydroxyphenyl lignin (R04007, EC 1.11.1.21). Catalysed by catalase-peroxidase: GS3922_08050.
- Dimethylallyl diphosphate <=> tRNA containing 6-isopentenyladenosine. Dimethylallyl diphosphate + tRNA adenine <=> Diphosphate + tRNA containing 6-isopentenyladenosine (R01122, EC 2.5.1.75). Catalysed by tRNA dimethylallyltransferase: GS3922_09950.
- Dimethylallyl diphosphate <=> 1-Hydroxy-2-methyl-2-butenyl 4-diphosphate. Dimethylallyl diphosphate + 2 Oxidized ferredoxin + H2O <=> 1-Hydroxy-2-methyl-2-butenyl 4-diphosphate + 2 Reduced ferredoxin + 2 H+ (R08210, EC 1.17.7.4). Catalysed by 4-hydroxy-3-methylbut-2-en-1-yl diphosphate reductase: GS3922_03765.
- Menaquinone <=> Menaquinol. Menaquinone + H+ + NADH <=> Menaquinol + NAD+ (R02964, EC 1.6.5.2). Catalysed by NAD(P)H dehydrogenase (quinone): GS3922_13905.
- Phylloquinol <=> Phylloquinone. Phylloquinone + NADH + H+ <=> Phylloquinol + NAD+ (R03816, EC 1.6.5.2). Catalysed by NAD(P)H dehydrogenase (quinone): GS3922_13905.
- Diacetyl <=> (S)-Acetoin. Diacetyl + NADH + H+ <=> (S)-Acetoin + NAD+ (R09078, EC 1.1.1.304). Catalysed by meso-butanediol dehydrogenase / (S,S)-butanediol dehydrogenase / diacetyl reductase: GS3922_08185.
- L-Valine <=> 3-Methyl-2-oxobutanoic acid. L-Valine + H2O + NAD+ <=> 3-Methyl-2-oxobutanoic acid + Ammonia + NADH + H+ (R01434, EC 1.4.1.9). Catalysed by leucine dehydrogenase: GS3922_04250.
- L-Isoleucine <=> (S)-3-Methyl-2-oxopentanoic acid. L-Isoleucine + NAD+ + H2O <=> (S)-3-Methyl-2-oxopentanoic acid + Ammonia + NADH + H+ (R02196, EC 1.4.1.9). Catalysed by leucine dehydrogenase: GS3922_04250.
- 2-Oxoglutarate <=> Succinyl-CoA. 2 Reduced ferredoxin + Succinyl-CoA + CO2 + 2 H+ <=> 2 Oxidized ferredoxin + 2-Oxoglutarate + CoA (R01197, EC 1.2.7.11, 1.2.7.3). Catalysed by 2-oxoglutarate/2-oxoacid ferredoxin oxidoreductase subunit alpha: GS3922_10010; 2-oxoglutarate/2-oxoacid ferredoxin oxidoreductase subunit beta: GS3922_10005.
- 2-Oxoglutarate <=> Succinyl-CoA. 2-Oxoglutarate + CoA + NAD+ <=> Succinyl-CoA + CO2 + NADH + H+ (R08549, EC 1.2.1.105). Catalysed by 2-oxoglutarate dehydrogenase E1 component: GS3922_11385; dihydrolipoyl dehydrogenase: GS3922_04260, GS3922_11175; 2-oxoglutarate dehydrogenase E2 component (dihydrolipoamide succinyltransferase): GS3922_11380.
- L-Glutamate <=> 2-Oxoglutarate. 2 L-Glutamate + NADP+ <=> L-Glutamine + 2-Oxoglutarate + NADPH + H+ (R00114, EC 1.4.1.13). Catalysed by glutamate synthase (NADPH) large chain: GS3922_09460; glutamate synthase (NADPH) small chain: GS3922_09455.
- L-Glutamate <=> L-Glutamyl 5-phosphate. ATP + L-Glutamate <=> ADP + L-Glutamyl 5-phosphate (R00239, EC 2.7.2.11). Catalysed by glutamate 5-kinase: GS3922_06525.
- L-Glutamate <=> N-Acetyl-L-glutamate. Acetyl-CoA + L-Glutamate <=> CoA + N-Acetyl-L-glutamate (R00259, EC 2.3.1.1). Catalysed by amino-acid N-acetyltransferase: GS3922_16715; glutamate N-acetyltransferase / amino-acid N-acetyltransferase: GS3922_05680.
- N-Acetyl-L-glutamate <=> N-Acetyl-L-glutamate 5-phosphate. ATP + N-Acetyl-L-glutamate <=> ADP + N-Acetyl-L-glutamate 5-phosphate (R02649, EC 2.7.2.8). Catalysed by acetylglutamate kinase: GS3922_05685.
- Uroporphyrinogen I <=> Coproporphyrinogen I. Uroporphyrinogen I <=> Coproporphyrinogen I + 4 CO2 (R04972, EC 4.1.1.37). Catalysed by uroporphyrinogen decarboxylase: GS3922_12710.
- Coproporphyrinogen III <=> Coproporphyrin III. Coproporphyrinogen III + 3 Oxygen <=> Coproporphyrin III + 3 Hydrogen peroxide (R04178, EC 1.3.3.15). Catalysed by protoporphyrinogen/coproporphyrinogen III oxidase: GS3922_12700.
- Heme <=> Heme O. Heme + H2O + trans,trans-Farnesyl diphosphate <=> Heme O + Diphosphate (R07411, EC 2.5.1.141). Catalysed by heme o synthase: GS3922_11075.
- Heme O <=> Heme A. Heme O + H2O + 2 Acceptor <=> Heme A + 2 Reduced acceptor (R07412, EC 1.17.99.9). Catalysed by heme a synthase: GS3922_11080.
- 3-Phospho-D-glycerate <=> 3-Phospho-D-glyceroyl phosphate. ATP + 3-Phospho-D-glycerate <=> ADP + 3-Phospho-D-glyceroyl phosphate (R01512, EC 2.7.2.3). Catalysed by phosphoglycerate kinase: pgk (GS3922_00965).
- 3-Phospho-D-glycerate <=> 3-Phosphonooxypyruvate. 3-Phospho-D-glycerate + NAD+ <=> 3-Phosphonooxypyruvate + NADH + H+ (R01513, EC 1.1.1.95). Catalysed by D-3-phosphoglycerate dehydrogenase / 2-oxoglutarate reductase: GS3922_04800.
- L-Serine <=> Pyruvate. L-Serine <=> Pyruvate + Ammonia (R00220, EC 4.3.1.17, 4.3.1.19). Catalysed by L-serine dehydratase: GS3922_10605, GS3922_10610; threonine dehydratase: GS3922_07640, GS3922_08620.
- O-Phospho-L-serine <=> 3-Phosphonooxypyruvate. O-Phospho-L-serine + 2-Oxoglutarate <=> 3-Phosphonooxypyruvate + L-Glutamate (R04173, EC 2.6.1.52). Catalysed by phosphoserine aminotransferase: GS3922_12765.
- L-Cystathionine <=> L-Cysteine. L-Cystathionine + H2O <=> L-Cysteine + Ammonia + 2-Oxobutanoate (R01001, EC 4.4.1.1). Catalysed by cystathionine gamma-lyase / homocysteine desulfhydrase: GS3922_03475.
- L-Cystathionine <=> L-Homocysteine. L-Cystathionine + H2O <=> L-Homocysteine + Ammonia + Pyruvate (R01286, EC 4.4.1.13). Catalysed by cysteine-S-conjugate beta-lyase: GS3922_06070; cysteine-S-conjugate beta-lyase: GS3922_01535.
- L-Homocysteine <=> L-Methionine. 5-Methyltetrahydrofolate + L-Homocysteine <=> Tetrahydrofolate + L-Methionine (R00946, EC 2.1.1.13). Catalysed by 5-methyltetrahydrofolate--homocysteine methyltransferase: GS3922_12365; methionine synthase / methylenetetrahydrofolate reductase (NADH): GS3922_12360.
- 2-(2'-Methylthio)ethylmalic acid <=> 3-(2'-Methylthio)ethylmalic acid (R08620, EC 4.2.1.170). Catalysed by 3-isopropylmalate/(R)-2-methylmalate dehydratase large subunit: GS3922_02915.
- 2-Oxo-5-methylthiopentanoic acid <=> Homomethionine. 2-Oxo-5-methylthiopentanoic acid + L-Amino acid <=> Homomethionine + 2-Oxo acid (R08622, EC 2.6.1.-). Catalysed by branched-chain amino acid aminotransferase: GS3922_02885.
- D-Glycerate <=> 2-Phospho-D-glycerate. D-Glycerate + ATP <=> 2-Phospho-D-glycerate + ADP (R08572, EC 2.7.1.165). Catalysed by glycerate 2-kinase: GS3922_15935.
- 2-Phospho-D-glycerate <=> Phosphoenolpyruvate. 2-Phospho-D-glycerate <=> Phosphoenolpyruvate + H2O (R00658, EC 4.2.1.11). Catalysed by enolase 1/2/3: eno (GS3922_00980).
- 2-Phospho-D-glycerate <=> 3-Phospho-D-glycerate (R01518, EC 5.4.2.12). Catalysed by 2,3-bisphosphoglycerate-independent phosphoglycerate mutase: GS3922_00975.
- Ammonia <=> L-Glutamine. L-Glutamine + H2O <=> L-Glutamate + Ammonia (R00256, EC 3.5.1.2, 6.3.5.5). Catalysed by glutaminase: GS3922_06285; carbamoyl-phosphate synthase large subunit: GS3922_05700, GS3922_10755; carbamoyl-phosphate synthase small subunit: GS3922_05695, GS3922_10760; phosphoribosylformylglycinamidine synthase subunit PurQ / glutaminase: GS3922_14295.
- L-Proline <=> (S)-1-Pyrroline-5-carboxylate. L-Proline + NAD+ <=> (S)-1-Pyrroline-5-carboxylate + NADH + H+ (R01248, EC 1.5.1.2). Catalysed by pyrroline-5-carboxylate reductase: GS3922_04420.
- L-Proline <=> (S)-1-Pyrroline-5-carboxylate. L-Proline + NADP+ <=> (S)-1-Pyrroline-5-carboxylate + NADPH + H+ (R01251, EC 1.5.1.2). Catalysed by pyrroline-5-carboxylate reductase: GS3922_04420.
- L-Proline <=> (S)-1-Pyrroline-5-carboxylate. L-Proline + Quinone <=> (S)-1-Pyrroline-5-carboxylate + Hydroquinone (R01253, EC 1.5.5.2). Catalysed by proline dehydrogenase: GS3922_01150.
- ATP + Glycerol <=> ADP + sn-Glycerol 3-phosphate (R00847, EC 2.7.1.30). Catalysed by glycerol kinase: glpK (GS3922_09720).
- Links D-Glyceraldehyde and D-Glycerate. D-Glyceraldehyde + NAD+ + H2O <=> D-Glycerate + NADH + H+ (R01752, EC 1.2.1.3). Catalysed by aldehyde dehydrogenase (NAD+): GS3922_14685.
- CDP-diacylglycerol <=> Phosphatidylserine. CDP-diacylglycerol + L-Serine <=> CMP + Phosphatidylserine (R01800, EC 2.7.8.8). Catalysed by CDP-diacylglycerol---serine O-phosphatidyltransferase: GS3922_03515.
- Phosphatidylserine <=> Phosphatidylethanolamine. Phosphatidylserine <=> Phosphatidylethanolamine + CO2 (R02055, EC 4.1.1.65). Catalysed by phosphatidylserine decarboxylase: GS3922_03520.
- Phosphatidate <=> CDP-diacylglycerol. CTP + Phosphatidate <=> Diphosphate + CDP-diacylglycerol (R01799, EC 2.7.7.41). Catalysed by phosphatidate cytidylyltransferase: GS3922_10250.
- Phosphatidate <=> 1-Acyl-sn-glycerol 3-phosphate. Phosphatidate + CoA <=> 1-Acyl-sn-glycerol 3-phosphate + Acyl-CoA (R02241, EC 2.3.1.51). Catalysed by 1-acyl-sn-glycerol-3-phosphate acyltransferase: GS3922_04920.
- 1,2-Diacyl-sn-glycerol <=> Phosphatidate. ATP + 1,2-Diacyl-sn-glycerol <=> ADP + Phosphatidate (R02240, EC 2.7.1.107). Catalysed by diacylglycerol kinase (ATP): GS3922_13935.
- ADP <=> ATP. ATP + NDP <=> ADP + Nucleoside triphosphate (R00331, EC 2.7.4.6). Catalysed by nucleoside-diphosphate kinase: GS3922_05000.

This pathway is Biosynthesis of secondary metabolites - Geobacillus subterraneus.
KEGG pathway gsr01110
